229919.9 (emmamglass/ProbioticsAndWomensHealth): Nicotinate and nicotinamide metabolism
Organism: Anaerolinea thermolimosa
17 reactions and 27 genes.
The model file names no subsystems; reactions are grouped by the subsystem or pathway that their identifiers have in BiGG, VMH, KEGG or MetaCyc, so a group may be only a fragment of its pathway.
Gene identifiers with a prefix, such as atm:ANT_00510, appear to be sequence matches in KEGG and can belong to other species.

reaction | equation | compartment | EC | gene rule | PMID
Rxnbwi-19.X | ATP + NAD <-> NADP + ADP + H+ | cytosol | 2.7.1.23 | atm:ANT_00510 | -
NAD diphosphatase | H2O + NAD -> Nicotinamide ribonucleotide + AMP + 2 H+ | cytosol | 3.6.1.22, 3.6.1.9 | tli:Tlie_0772 or mpa:MAP_3299c or pro:HMPREF0669_00326 or nah:F5544_28270 | -
Nicotinamide ribonucleotide phosphohydrolase | H2O + Nicotinamide ribonucleotide <-> N-Ribosylnicotinamide + Phosphate | cytosol | 3.1.3.5 | bana:BARAN1_0251 or gka:GK1763 or atm:ANT_30490 or atm:ANT_08200 or hau:Haur_2149 or saci:Sinac_5614 or atm:ANT_05580 | -
N-Ribosylnicotinamide:orthophosphate ribosyltransferase | Phosphate + N-Ribosylnicotinamide <-> Nicotinamide + H+ + Ribose 1-phosphate | cytosol | 2.4.2.1 | atm:ANT_09840 | -
Nicotinamidase | H2O + Nicotinamide <-> NH3 + Niacin | cytosol | 3.5.1.19, 3.5.1.4 | tta:Theth_1828 | -
nicotinate:NADP+ 6-oxidoreductase (hydroxylating) | NADP + Niacin + H2O <-> NADPH + 6-Hydroxynicotinate + H+ | cytosol | 1.17.1.5 | cpat:CLPA_c02880 | -
Nicotinate D-ribonucleoside:orthophosphate ribosyltransferase | Nicotinate D-ribonucleoside + Phosphate <-> H+ + Niacin + Ribose 1-phosphate | cytosol | 2.4.2.1 | atm:ANT_09840 | -
Nicotinate Phosphoribosyltransferase | PPi + Nicotinate ribonucleotide <-> PRPP + Niacin | cytosol | 2.4.2.11 | atm:ANT_28010 | -
N-ribosylnicotinamide ribohydrolase | H2O + N-Ribosylnicotinamide -> beta-D-Ribofuranose + H+ + Nicotinamide | cytosol | 3.2.2.-, 3.2.2.1 | cag:Cagg_3224 or rbd:ALSL_0657 or pow:IJ21_15930 | -
Atp:Nicotinamide-Nucleotide Adenylyltransferase, Nucleus | ATP + Nicotinamide ribonucleotide <-> NAD + PPi | cytosol | 2.7.7.1, 2.7.7.18 | gdj:Gdia_1083 or lez:GLE_1384 or psub:Pelsub_P1487 | -
Nicotinamide-D-ribonucleotide amidohydrolase | H2O + Nicotinamide ribonucleotide <-> NH3 + Nicotinate ribonucleotide | cytosol | 3.5.1.42 | abat:CFX1CAM_1077 or atm:ANT_24900 | -
Deamino-NAD+ nucleotidohydrolase | Deamido-NAD + H2O <-> AMP + 2 H+ + Nicotinate ribonucleotide | cytosol | 3.6.1.22, 3.6.1.9 | tli:Tlie_0772 or mpa:MAP_3299c or pro:HMPREF0669_00326 or nah:F5544_28270 | -
Nicotinate D-ribonucleotide phosphohydrolase | H2O + Nicotinate ribonucleotide -> Nicotinate D-ribonucleoside + Phosphate | cytosol | 3.1.3.5 | bana:BARAN1_0251 or gka:GK1763 or atm:ANT_30490 or atm:ANT_08200 or hau:Haur_2149 or saci:Sinac_5614 or atm:ANT_05580 | -
Atp:Nicotinamide-Nucleotide Adenylyltransferase, Nucleus | ATP + Nicotinate ribonucleotide -> PPi + Deamido-NAD | cytosol | 2.7.7.1, 2.7.7.18 | gdj:Gdia_1083 or lez:GLE_1384 or psub:Pelsub_P1487 | -
Nad(+) Synthase (Glutamine-Hydrolysing) | H2O + ATP + L-Glutamine + Deamido-NAD -> NAD + PPi + AMP + L-Glutamate + 2 H+ | cytosol | 6.3.5.1 | bts:Btus_0976 | -
Nad(+) Synthetase | ATP + NH3 + Deamido-NAD -> NAD + PPi + AMP + 2 H+ | cytosol | 6.3.1.5, 6.3.5.1 | atm:ANT_07770 | -
Maleamate Amidohydrolase | Maleate + NH3 <-> Maleamate + H2O | cytosol | 3.5.1.107 | phn:PAEH1_09745 | -

Genes: cpat:CLPA_c02880, atm:ANT_00510, tli:Tlie_0772, mpa:MAP_3299c, pro:HMPREF0669_00326, nah:F5544_28270, bana:BARAN1_0251, gka:GK1763, atm:ANT_30490, atm:ANT_08200, hau:Haur_2149, saci:Sinac_5614, atm:ANT_05580, bts:Btus_0976, gdj:Gdia_1083, lez:GLE_1384, psub:Pelsub_P1487, atm:ANT_09840, phn:PAEH1_09745, cag:Cagg_3224, rbd:ALSL_0657, pow:IJ21_15930, tta:Theth_1828, abat:CFX1CAM_1077, atm:ANT_24900, atm:ANT_28010, atm:ANT_07770